# Carbon metabolism - Streptomyces sp. BRB040
KEGG pathway stbr01200
Organism: Streptomyces sp. BRB040 (Prokaryotes > Bacteria > Actinomycetota > Streptomyces)
Genes are placed on KEGG's reference pathway by orthology. The organism may not use every step.
Only part of this genome's gene assignments is listed here.
Class: Pathway map

Carbon metabolism is the most basic aspect of life. This map presents an overall view of central carbon metabolism, where the number of carbons is shown for each compound denoted by a circle, excluding a cofactor (CoA, CoM, THF, or THMPT) that is replaced by an asterisk. The map contains carbon utilization pathways of glycolysis (map00010), pentose phosphate pathway (map00030), and citrate cycle (map00020), and six known carbon fixation pathways (map00710 and map00720) as well as some pathways of methane metabolism (map00680). The six carbon fixation pathways are: (1) reductive pentose phosphate cycle (Calvin cycle) in plants and cyanobacteria that perform oxygenic photosynthesis, (2) reductive citrate cycle in photosynthetic green sulfur bacteria and some chemolithoautotrophs, (3) 3-hydroxypropionate bi-cycle in photosynthetic green nonsulfur bacteria, two variants of 4-hydroxybutyrate pathways in Crenarchaeota called (4) hydroxypropionate-hydroxybutyrate cycle and (5) dicarboxylate-hydroxybutyrate cycle, and (6) reductive acetyl-CoA pathway in methanogenic bacteria.

## Pentose phosphate pathway, oxidative phase, glucose-6P => ribulose-5P (module M00006, complete in this genome)
1. beta-D-Glucose 6-phosphate => D-Glucono-1,5-lactone 6-phosphate. beta-D-Glucose 6-phosphate + NADP+ <=> D-Glucono-1,5-lactone 6-phosphate + NADPH + H+ (R02736, EC 1.1.1.363, 1.1.1.49). Catalysed by glucose-6-phosphate 1-dehydrogenase: zwf (ABDE16_05625), zwf (ABDE16_27480). Alternatively: beta-D-Glucose 6-phosphate + NAD+ <=> D-Glucono-1,5-lactone 6-phosphate + NADH + H+ (R10907, EC 1.1.1.363). Catalysed by glucose-6-phosphate 1-dehydrogenase: zwf.
2. D-Glucono-1,5-lactone 6-phosphate => 6-Phospho-D-gluconate. D-Glucono-1,5-lactone 6-phosphate + H2O <=> 6-Phospho-D-gluconate (R02035, EC 3.1.1.31). Catalysed by 6-phosphogluconolactonase: pgl (ABDE16_27470).
3. 6-Phospho-D-gluconate => D-Ribulose 5-phosphate. 6-Phospho-D-gluconate + NADP+ <=> D-Ribulose 5-phosphate + CO2 + NADPH + H+ (R01528, EC 1.1.1.44). Catalysed by 6-phosphogluconate dehydrogenase: gndA (ABDE16_02465), gnd (ABDE16_05640), gnd (ABDE16_18335). Alternatively: 6-Phospho-D-gluconate + NAD+ <=> D-Ribulose 5-phosphate + CO2 + NADH + H+ (R10221, EC 1.1.1.343). Catalysed by 6-phosphogluconate dehydrogenase: gndA, gnd.

## Glycolysis, core module involving three-carbon compounds (module M00002, complete in this genome)
1. Glycerone phosphate <=> D-Glyceraldehyde 3-phosphate. D-Glyceraldehyde 3-phosphate <=> Glycerone phosphate (R01015, EC 5.3.1.1). Catalysed by triosephosphate isomerase (TIM): tpiA (ABDE16_27410).
2. D-Glyceraldehyde 3-phosphate <=> 3-Phospho-D-glyceroyl phosphate. D-Glyceraldehyde 3-phosphate + Orthophosphate + NAD+ <=> 3-Phospho-D-glyceroyl phosphate + NADH + H+ (R01061, EC 1.2.1.12). Catalysed by glyceraldehyde 3-phosphate dehydrogenase (phosphorylating): gap (ABDE16_36075).
3. 3-Phospho-D-glyceroyl phosphate <=> 3-Phospho-D-glycerate. Reaction R01512.
4. 3-Phospho-D-glycerate <=> 2-Phospho-D-glycerate. Reaction R01518.
5. 2-Phospho-D-glycerate <=> Phosphoenolpyruvate. 2-Phospho-D-glycerate <=> Phosphoenolpyruvate + H2O (R00658, EC 4.2.1.11). Catalysed by enolase 1/2/3: eno (ABDE16_21510).
6. Phosphoenolpyruvate => Pyruvate. ATP + Pyruvate <=> ADP + Phosphoenolpyruvate (R00200, EC 2.7.1.40). Catalysed by pyruvate kinase: pyk (ABDE16_11265), pyk (ABDE16_27080).

## Pentose phosphate pathway, non-oxidative phase, fructose-6P => ribose-5P (module M00007, complete in this genome)
1. D-Fructose 6-phosphate + D-Glyceraldehyde 3-phosphate <=> D-Erythrose 4-phosphate + D-Xylulose 5-phosphate (R01067, EC 2.2.1.1). Catalysed by transketolase: tkt (ABDE16_05615).
2. D-Erythrose 4-phosphate + D-Fructose 6-phosphate <=> Sedoheptulose 7-phosphate + D-Glyceraldehyde 3-phosphate. Sedoheptulose 7-phosphate + D-Glyceraldehyde 3-phosphate <=> D-Erythrose 4-phosphate + D-Fructose 6-phosphate (R08575, EC 2.2.1.2). Catalysed by transaldolase: tal (ABDE16_05620), tal (ABDE16_27485).
3. Sedoheptulose 7-phosphate + D-Glyceraldehyde 3-phosphate <=> D-Ribose 5-phosphate + D-Xylulose 5-phosphate (R01641, EC 2.2.1.1). Catalysed by transketolase: tkt.
4. D-Xylulose 5-phosphate <=> D-Ribulose 5-phosphate. D-Ribulose 5-phosphate <=> D-Xylulose 5-phosphate (R01529, EC 5.1.3.1). Catalysed by ribulose-phosphate 3-epimerase: rpe (ABDE16_30460).
5. D-Ribulose 5-phosphate <=> D-Ribose 5-phosphate. Reaction R01056.

## Glycine cleavage system (module M00621, complete in this genome)
1. Glycine + Lipoylprotein <=> [Protein]-S8-aminomethyldihydrolipoyllysine + CO2 (R03425, EC 1.4.4.2). Catalysed by glycine cleavage system P protein (glycine dehydrogenase): gcvP (ABDE16_31180).
2. [Protein]-S8-aminomethyldihydrolipoyllysine + Tetrahydrofolate <=> Dihydrolipoylprotein + 5,10-Methylenetetrahydrofolate + Ammonia (R04125, EC 2.1.2.10). Catalysed by glycine cleavage system T protein (aminomethyltransferase): gcvT (ABDE16_11025).
3. Dihydrolipoylprotein => Lipoylprotein. Dihydrolipoylprotein + NAD+ <=> Lipoylprotein + NADH + H+ (R03815, EC 1.8.1.4). Catalysed by dihydrolipoyl dehydrogenase: lpdA (ABDE16_08485), lpdA (ABDE16_26230).
4. From the substrate of step 2: Glycine + Tetrahydrofolate => Ammonia + 5,10-Methylenetetrahydrofolate. Glycine + Tetrahydrofolate + NAD+ <=> 5,10-Methylenetetrahydrofolate + Ammonia + CO2 + NADH + H+ (R01221, EC 1.4.1.27). Catalysed by glycine cleavage system P protein (glycine dehydrogenase): gcvP; dihydrolipoyl dehydrogenase: lpdA; glycine cleavage system T protein (aminomethyltransferase): gcvT; glycine cleavage system H protein: gcvH (ABDE16_11030).

## Serine biosynthesis, glycerate-3P => serine (module M00020, complete in this genome)
1. 3-Phospho-D-glycerate => 3-Phosphonooxypyruvate. 3-Phospho-D-glycerate + NAD+ <=> 3-Phosphonooxypyruvate + NADH + H+ (R01513, EC 1.1.1.95). Catalysed by D-3-phosphoglycerate dehydrogenase / 2-oxoglutarate reductase: serA (ABDE16_10360).
2. 3-Phosphonooxypyruvate => O-Phospho-L-serine. O-Phospho-L-serine + 2-Oxoglutarate <=> 3-Phosphonooxypyruvate + L-Glutamate (R04173, EC 2.6.1.52). Catalysed by phosphoserine aminotransferase: serC (ABDE16_20460).
3. O-Phospho-L-serine => L-Serine. O-Phospho-L-serine + H2O <=> L-Serine + Orthophosphate (R00582, EC 3.1.3.3). Catalysed by phosphoserine phosphatase: serB (ABDE16_28250).

## Citrate cycle, first carbon oxidation, oxaloacetate => 2-oxoglutarate (module M00010, complete in this genome)
1. Oxaloacetate + Acetyl-CoA <=> Citrate. Reaction R00351.
2. Citrate => Isocitrate. Citrate <=> cis-Aconitate + H2O (R01325, EC 4.2.1.3). Catalysed by aconitate hydratase A / 2-methylisocitrate dehydratase: acnA (ABDE16_08425). Then: Isocitrate <=> cis-Aconitate + H2O (R01900, EC 4.2.1.3). Catalysed by aconitate hydratase A / 2-methylisocitrate dehydratase: acnA. Alternatively: Citrate <=> Isocitrate (R01324, EC 4.2.1.3). Catalysed by aconitate hydratase A / 2-methylisocitrate dehydratase: acnA.
3. Isocitrate => 2-Oxoglutarate. Isocitrate + NADP+ <=> Oxalosuccinate + NADPH + H+ (R01899, EC 1.1.1.42). Catalysed by isocitrate dehydrogenase: ABDE16_04800. Then: Oxalosuccinate <=> 2-Oxoglutarate + CO2 (R00268, EC 1.1.1.42). Catalysed by isocitrate dehydrogenase: ABDE16_04800. Alternatively: Isocitrate + NADP+ <=> 2-Oxoglutarate + CO2 + NADPH + H+ (R00267, EC 1.1.1.42). Catalysed by isocitrate dehydrogenase: ABDE16_04800.

## C4-dicarboxylic acid cycle, NADP - malic enzyme type (module M00172, partly present)
1. Phosphoenolpyruvate => Oxaloacetate. Orthophosphate + Oxaloacetate <=> H2O + Phosphoenolpyruvate + CO2 (R00345, EC 4.1.1.31). Catalysed by phosphoenolpyruvate carboxylase: ppc (ABDE16_21370).
2. Oxaloacetate <=> (S)-Malate. Reaction R00343.
3. (S)-Malate <=> Pyruvate + CO2. Reaction R00216.
4. Pyruvate => Phosphoenolpyruvate. ATP + Pyruvate + Orthophosphate <=> AMP + Phosphoenolpyruvate + Diphosphate (R00206, EC 2.7.9.1). Catalysed by pyruvate, orthophosphate dikinase: ppdK (ABDE16_24685).

## Further reactions
3-Hydroxypropionyl-CoA => Propenoyl-CoA. 3-Hydroxypropionyl-CoA <=> Propenoyl-CoA + H2O (R03045, EC 4.2.1.17). Catalysed by 3-hydroxyacyl-CoA dehydrogenase / enoyl-CoA hydratase / 3-hydroxybutyryl-CoA epimerase: ABDE16_05335.
(S)-Methylmalonyl-CoA => (R)-Methylmalonyl-CoA. (R)-Methylmalonyl-CoA <=> (S)-Methylmalonyl-CoA (R02765, EC 5.1.99.1). Catalysed by methylmalonyl-CoA/ethylmalonyl-CoA epimerase: mce (ABDE16_11370).
Crotonoyl-CoA <=> (S)-3-Hydroxybutanoyl-CoA. (S)-3-Hydroxybutanoyl-CoA <=> Crotonoyl-CoA + H2O (R03026, EC 4.2.1.17). Catalysed by 3-hydroxyacyl-CoA dehydrogenase / enoyl-CoA hydratase / 3-hydroxybutyryl-CoA epimerase: ABDE16_05335.
(S)-3-Hydroxybutanoyl-CoA <=> Acetoacetyl-CoA. (S)-3-Hydroxybutanoyl-CoA + NAD+ <=> Acetoacetyl-CoA + NADH + H+ (R01975, EC 1.1.1.35). Catalysed by 3-hydroxyacyl-CoA dehydrogenase / enoyl-CoA hydratase / 3-hydroxybutyryl-CoA epimerase: ABDE16_05335.
Acetoacetyl-CoA <=> Acetyl-CoA. 2 Acetyl-CoA <=> CoA + Acetoacetyl-CoA (R00238, EC 2.3.1.9). Catalysed by acetyl-CoA C-acetyltransferase: ABDE16_05340.
Succinate <=> Succinyl-CoA. ATP + Succinate + CoA <=> ADP + Orthophosphate + Succinyl-CoA (R00405, EC 6.2.1.5). Catalysed by succinyl-CoA synthetase alpha subunit: sucD (ABDE16_05970), sucD (ABDE16_13355); succinyl-CoA synthetase beta subunit: sucC (ABDE16_05975), sucC (ABDE16_13360).
(2S)-Ethylmalonyl-CoA <=> (2R)-Ethylmalonyl-CoA (R09979, EC 5.1.99.1). Catalysed by methylmalonyl-CoA/ethylmalonyl-CoA epimerase: mce.
D-Fructose 1,6-bisphosphate => D-Fructose 6-phosphate. D-Fructose 1,6-bisphosphate + H2O <=> D-Fructose 6-phosphate + Orthophosphate (R00762, EC 3.1.3.11). Catalysed by fructose-1,6-bisphosphatase II: glpX (ABDE16_13305).
alpha-D-Glucose 6-phosphate <=> D-Fructose 6-phosphate (R13199, EC 5.3.1.9). Catalysed by glucose-6-phosphate isomerase: pgi (ABDE16_05635), pgi (ABDE16_27425).
Hydrogen peroxide => Oxygen. 2 Hydrogen peroxide <=> Oxygen + 2 H2O (R00009, EC 1.11.1.6). Catalysed by catalase: catB (ABDE16_01585), ABDE16_36385.
Acetyl phosphate <=> Acetyl-CoA. Acetyl-CoA + Orthophosphate <=> CoA + Acetyl phosphate (R00230, EC 2.3.1.8). Catalysed by phosphate acetyltransferase: pta (ABDE16_11255).
Acetate => Acetyl-CoA. ATP + Acetate + CoA <=> AMP + Diphosphate + Acetyl-CoA (R00235, EC 6.2.1.1). Catalysed by acetyl-CoA synthetase: ibuL (ABDE16_07200), acs (ABDE16_31900).
5,10-Methylenetetrahydrofolate => 5-Methyltetrahydrofolate. 5-Methyltetrahydrofolate + NAD+ <=> 5,10-Methylenetetrahydrofolate + NADH + H+ (R07168, EC 1.5.1.54). Catalysed by methylenetetrahydrofolate reductase (NADH): metF (ABDE16_26630).
3-Oxopropanoate => Acetyl-CoA. 3-Oxopropanoate + CoA + NAD+ <=> Acetyl-CoA + CO2 + NADH + H+ (R00705, EC 1.2.1.18, 1.2.1.27). Catalysed by malonate-semialdehyde dehydrogenase (acetylating) / methylmalonate-semialdehyde dehydrogenase: mmsA (ABDE16_23540).
3-Oxopropanoate => Acetyl-CoA. 3-Oxopropanoate + CoA + NADP+ <=> Acetyl-CoA + CO2 + NADPH + H+ (R00706, EC 1.2.1.18). Catalysed by malonate-semialdehyde dehydrogenase (acetylating) / methylmalonate-semialdehyde dehydrogenase: mmsA.
(Z)-But-2-ene-1,2,3-tricarboxylate <=> (2S,3R)-3-Hydroxybutane-1,2,3-tricarboxylate. (2S,3R)-3-Hydroxybutane-1,2,3-tricarboxylate <=> (Z)-But-2-ene-1,2,3-tricarboxylate + H2O (R04425, EC 4.2.1.99). Catalysed by aconitate hydratase A / 2-methylisocitrate dehydratase: acnA.
(S)-Malate <=> Acetyl-CoA + Glyoxylate. (S)-Malate + CoA <=> Acetyl-CoA + H2O + Glyoxylate (R00472, EC 2.3.3.9). Catalysed by malate synthase: aceB (ABDE16_07050).
Pyruvate => Acetyl-CoA. Pyruvate + CoA + NAD+ <=> Acetyl-CoA + CO2 + NADH + H+ (R00209, EC 1.2.1.104). Catalysed by pyruvate dehydrogenase E1 component: aceE (ABDE16_25250), aceE (ABDE16_26215); dihydrolipoyl dehydrogenase: lpdA; pyruvate dehydrogenase E2 component (dihydrolipoyllysine-residue acetyltransferase): sucB (ABDE16_26225).
Crotonoyl-CoA => Butanoyl-CoA. Butanoyl-CoA + NADP+ <=> Crotonoyl-CoA + NADPH + H+ (R09738, EC 1.3.1.86). Catalysed by crotonyl-CoA reductase: ccrA (ABDE16_06590).
2-Oxoglutarate => Succinyl-CoA. 2-Oxoglutarate + CoA + NAD+ <=> Succinyl-CoA + CO2 + NADH + H+ (R08549, EC 1.2.1.105). Catalysed by dihydrolipoyl dehydrogenase: lpdA.
alpha-D-Glucose 6-phosphate <=> beta-D-Fructose 6-phosphate (R02740, EC 5.3.1.9). Catalysed by glucose-6-phosphate isomerase: pgi.
L-Serine => Ammonia + Pyruvate. L-Serine <=> Pyruvate + Ammonia (R00220, EC 4.3.1.19). Catalysed by threonine dehydratase: ABDE16_35060.
Formate => CO2. Formate + NAD+ <=> H+ + CO2 + NADH (R00519, EC 1.17.1.9). Catalysed by formate dehydrogenase major subunit: fdh (ABDE16_03790).

## Modules complete in this genome
Serine biosynthesis, glycerate-3P => serine (M00020)
Citrate cycle, first carbon oxidation, oxaloacetate => 2-oxoglutarate (M00010)
Citrate cycle, second carbon oxidation, 2-oxoglutarate => oxaloacetate (M00011)
Glycolysis, core module involving three-carbon compounds (M00002)
Pentose phosphate pathway, oxidative phase, glucose-6P => ribulose-5P (M00006)
Glycolysis (Embden-Meyerhof pathway), glucose => pyruvate (M00001)
Pentose phosphate pathway, non-oxidative phase, fructose-6P => ribose-5P (M00007)
Glycine cleavage system (M00621)
Phosphate acetyltransferase-acetate kinase pathway, acetyl-CoA => acetate (M00579)
Pyruvate oxidation, pyruvate => acetyl-CoA (M00307)
